Propanoate metabolism in Bacillus cereus Rock4 18
Subsystem of AGORA2 Bacillus cereus Rock4 18, a genome-scale metabolic model of Bacillus cereus Rock4 18, version 2.01. It holds 15 reactions and 39 genes.

1. 2-Hydroxybutyrate:NAD+ Oxidoreductase, EC 1.1.1.27
   2-Hydroxybutyrate + Nicotinamide adenine dinucleotide ⇌ 2-Oxobutanoate + proton + Nicotinamide adenine dinucleotide - reduced  (cytosol)
   Genes: WP_000715347.1 or WP_000828231.1 or WP_000715319.1 or BCERE0024_RS22740 or BCERE0024_RS08495 or BCERE0024_RS23290

2. 2-Oxobutanoate formate lyase, EC 2.3.1.54
   2-Oxobutanoate + Coenzyme A → Formate + Propanoyl-CoA  (cytosol)
   Genes: BCERE0024_RS02095

3. 2-Methylcitrate Synthase, EC 2.3.3.5
   Water + Oxaloacetate + Propanoyl-CoA → 2-methylcitrate(3-) + Coenzyme A + proton  (cytosol)
   Genes: BCERE0024_RS10260 or BCERE0024_RS04990

4. 2-methylcitrate dehydratase, EC 4.2.1.79
   2-methylcitrate(3-) → (Z)-but-2-ene-1,2,3-tricarboxylate + Water  (cytosol)
   Genes: WP_000598143.1 or BCERE0024_RS10265

5. 2-Methylisocitrate Dehydratase, EC 4.2.1.99
   (Z)-but-2-ene-1,2,3-tricarboxylate + Water ⇌ (2S,3R)-3-hydroxybutane-1,2,3-tricarboxylate  (cytosol)
   Genes: BCERE0024_RS16530

6. methylisocitrate lyase, EC 4.1.3.30
   (2S,3R)-3-hydroxybutane-1,2,3-tricarboxylate ⇌ Pyruvate + Succinate  (cytosol)
   Genes: BCERE0024_RS10270 or WP_000312642.1

7. Malonyl CoA pyruvate carboxytransferase
   Malonyl-CoA + Pyruvate ⇌ Acetyl-CoA + Oxaloacetate  (cytosol)
   Genes: BCERE0024_RS17925 or WP_000018840.1

8. S 2 Methyl 3 oxopropanoyl CoA pyruvate carboxyltransferase
   (S)-methylmalonyl-CoA(5-) + Pyruvate ⇌ Oxaloacetate + Propanoyl-CoA  (cytosol)
   Genes: WP_000018840.1 or BCERE0024_RS17925

9. Phosphate acetyltransferase, EC 2.3.1.8
   hydrogenphosphate + Propanoyl-CoA → Coenzyme A + Propanoyl phosphate  (cytosol)
   Genes: BCERE0024_RS25225 or WP_000067215.1

10. Propionate kinase, EC 2.7.2.1
   ADP + Propanoyl phosphate ⇌ ATP + Propionate  (cytosol)
   Genes: WP_000034585.1 or BCERE0024_RS21450

11. Acetate Coenzyme A Ligase (ADP-Forming), EC 6.2.1.13
   ATP + Coenzyme A + Propionate → ADP + hydrogenphosphate + Propanoyl-CoA  (cytosol)
   Genes: BCERE0024_RS21280 and unknown gene

12. Acetoacetyl Coenzyme A:Acetate Coa-Transferase, EC 6.2.1.16
   Acetoacetate + ATP + Coenzyme A → Acetoacetyl-CoA + AMP + Diphosphate  (cytosol)
   Genes: (WP_000980193.1 or BCERE0024_RS20570 or BCERE0024_RS04265 or WP_001055192.1 or WP_000414724.1 or BCERE0024_RS15520 or BCERE0024_RS16470 or WP_000281985.1 or BCERE0024_RS05085 or BCERE0024_RS12755) and BCERE0024_RS27825

13. ATP:branched-chain-fatty-acid 1-phosphotransferase
   ATP + proton + Isobutyrate, 2-Methylpropanoate ⇌ 2-Methylpropanoyl phosphate + ADP  (cytosol)
   Genes: WP_000448060.1 or WP_000692465.1

14. 2-Hydroxybutane-1,2,4-tricarboxylate hydro-lyase
   Homocitrate ⇌ Water + cis-Homoaconitate (iAF692)  (cytosol)
   Genes: WP_000877705.1

15. 3-Oxopropanoate:NADP+ oxidoreductase (decarboxylating, CoA-acetylating)
   Coenzyme A + 3-oxopropanoate + Nicotinamide adenine dinucleotide phosphate ⇌ proton + Malonyl-CoA + Nicotinamide adenine dinucleotide phosphate - reduced  (cytosol)
   Genes: BCERE0024_RS17480 or WP_000039421.1 or WP_000414844.1 or BCERE0024_RS10535